Pathway: Nucleotide excision repair - Actinomyces sp. oral taxon 414
KEGG pathway acq03420
Organism: Actinomyces sp. oral taxon 414 (Prokaryotes > Bacteria > Actinomycetota > Actinomyces)
The steps and any description are KEGG's general ones. This genome's genes are matched to them by orthology.
Class: Genetic Information Processing > Replication and repair

## Genes
  AM609_11245: transcription-repair coupling factor [K03723; EC 5.6.2.4]
  AM609_05945: excinuclease ABC subunit
  AM609_05915: excinuclease ABC subunit
  AM609_06000: excinuclease ABC subunit
